lupulone and humulone biosynthesis in Phenylobacterium zucineum
Subsystem of Phenylobacterium-zucineum (paromita98/RECONSTRUCTION-OF-GENOME-SCALE-METABOLIC-MODEL), a genome-scale metabolic model of Phenylobacterium zucineum. It holds 3 reactions and 2 genes.

1. Acetate:CoA ligase (AMP-forming), EC 6.2.1.1
   ATP + CoA + Acetate => H+ + AMP + PPi + Acetyl-CoA  (cytosol)
   Genes: NC_011144_1_3239391_3241313 or NC_011144_1_3860607_3862535
   KEGG R00235; MetaNetX MNXR95413

2. ATP:acetate adenylyltransferase, EC 6.2.1.1
   ATP + Acetate => PPi + Acetyl adenylate  (cytosol)
   Genes: NC_011144_1_3239391_3241313 or NC_011144_1_3860607_3862535
   KEGG R00316; MetaNetX MNXR105307

3. acetyl adenylate:CoA acetyltransferase, EC 6.2.1.1
   CoA + Acetyl adenylate => H+ + AMP + Acetyl-CoA  (cytosol)
   Genes: NC_011144_1_3239391_3241313 or NC_011144_1_3860607_3862535
   KEGG R00236; MetaNetX MNXR105304

Genes: NC_011144_1_3239391_3241313, NC_011144_1_3860607_3862535